One subsystem of AGORA2 Staphylococcus aureus M0584, a genome-scale metabolic model of Staphylococcus aureus M0584, version 2.01: 3 reactions and 8 genes.

1. Superoxide Dismutase, EC 1.15.1.1
   2 proton + 2 superoxide => Hydrogen peroxide + O2  (cytosol)
   Genes: (UIM_RS04515 or UIM_RS11660) or (UIM_RS11660 or UIM_RS04515)

2. hydrogen peroxide reductase (thioredoxin), EC 1.11.1.7
   Hydrogen peroxide + Reduced thioredoxin => 2 Water + Oxidized thioredoxin  (cytosol)
   Genes: UIM_RS16540 or UIM_RS09310 or UIM_RS07800 or UIM_RS13665 or UIM_RS07770

3. Hydrogen-Peroxide:Hydrogen-Peroxide Oxidoreductase Ec:1.11.1.6
   2 Hydrogen peroxide => 2 Water + O2  (cytosol)
   Genes: UIM_RS10270

Genes: UIM_RS04515, UIM_RS11660, UIM_RS16540, UIM_RS09310, UIM_RS07800, UIM_RS13665, UIM_RS07770, UIM_RS10270

Subsystem: ROS detoxification